SRR9219824.asm1 (Gibbons-Lab/2021_microbiome_course_data): Riboflavin metabolism
Organism: an organism or community that the file does not name
3 reactions and 3 genes.
The model file names no subsystems; reactions are grouped by the subsystem or pathway that their identifiers have in BiGG, VMH, KEGG or MetaCyc, so a group may be only a fragment of its pathway.

reaction | equation | compartment | EC | gene rule | PMID
Acid phosphatase (FMN) | FMN C17H19N4O9P + H2O => Phosphate + Riboflavin C17H20N4O6 | cytosol | 3.1.3.102, 3.1.3.2 | k141_26_21 or k141_43_96 | -
GTP cyclohydrolase II | GTP + 3 H2O => 2 5 Diamino 6 hydroxy 4 5 phosphoribosylamino pyrimidine + Formate + 2 H+ + Diphosphate | cytosol | - | - | -
Diaminohydroxyphosphoribosylaminopyrimidine deaminase | 2 5 Diamino 6 hydroxy 4 5 phosphoribosylamino pyrimidine + H2O + H+ => 5-Amino-6-(5'-phosphoribosylamino)uracil + Ammonium | cytosol | - | k141_43_67 | -

Genes: k141_26_21, k141_43_96, k141_43_67